AGORA2 Streptococcus mutans TCI 163: Plant polysaccharide degradation
Organism: Streptococcus mutans TCI 163
11 reactions and 6 genes.

1. UDP-apiose:apigenin 7-O-beta-D-glucoside 2-O-beta-D-apiofuranosyltransferase
   Apigenin 7-O-beta-D-glucoside + UDP-apiose <=> Apigenin 7-O-[beta-D-apiosyl-(1->2)-beta-D-glucoside] + H+ + UDP  (cytosol)
   Genes: K7W_RS0101260

2. Digalacturonate hydrolase
   Digalacturonate + H2O <=> 2 D-Galacturonate  (cytosol)
   Genes: K7W_RS0103930 or WP_002265095.1

3. Inulin degradation by beta-2->1-fructanase
   29 H2O + Chicory inulin => 29 D-Fructose + D-glucose  (cytosol)

4. Beta-2-1 fructan degradation, extracellular, EC 3.2.1.65
   2 H2O + Kestose (2 fru, 1 glc inulin-type fructo-oligosaccharide) => 2 D-Fructose + D-glucose  (extracellular space)

5. Beta-2-1 fructan degradation, extracellular, EC 3.2.1.65
   4 H2O + Kestopentaose (4 fru, 1 glc inulin-type fructo-oligosaccharide) => 4 D-Fructose + D-glucose  (extracellular space)

6. Beta-2-1 fructan degradation, extracellular, EC 3.2.1.65
   3 H2O + Kestotetraose (3 fru, 1 glc inulin-type fructo-oligosaccharide) => 3 D-Fructose + D-glucose  (extracellular space)

7. a-galactosidase (stachyose), EC 3.2.1.22
   H2O + Stachyose <=> D-Galactose + Raffinose  (cytosol)
   Genes: K7W_RS0103900 or WP_002265092.1

8. Raffinose galactohydrolase, EC 3.2.1.22
   H2O + Raffinose => D-Galactose + Sucrose  (cytosol)
   Genes: WP_002265092.1 or K7W_RS0103900

9. sucrose hydrolyzing enzyme, EC 3.2.1.26
   H2O + Sucrose => D-Fructose + D-glucose  (cytosol)

10. raffinose hydrolyzing enzyme, EC 3.2.1.26
   H2O + Raffinose => D-Fructose + Melibiose  (cytosol)
   Genes: K7W_RS0100320

11. a-galactosidase (melibiose), EC 3.2.1.22
   H2O + Melibiose => D-Galactose + D-glucose  (cytosol)
   Genes: WP_002265092.1 or K7W_RS0103900

Genes: K7W_RS0101260, K7W_RS0103930, WP_002265095.1, WP_002265092.1, K7W_RS0103900, K7W_RS0100320